One subsystem of AGORA2 Enterococcus faecalis B1618, a genome-scale metabolic model of Enterococcus faecalis B1618, version 2.01: 11 reactions and 14 genes.

1. 3-deoxy-D-arabino-heptulosonate 7-phosphate synthetase, EC 4.1.2.15
   D-Erythrose 4-phosphate + H2O + Phosphoenolpyruvate → 2-Dehydro-3-deoxy-D-arabino-heptonate 7-phosphate + phosphate  (cytosol)
   Genes: S9A_RS11725 and unknown genes
   MetaNetX MNXR1486

2. 3-dehydroquinate synthase, EC 4.2.3.4
   2-Dehydro-3-deoxy-D-arabino-heptonate 7-phosphate → 3-Dehydroquinate + phosphate  (cytosol)
   Genes: S9A_RS11730
   MetaNetX MNXR1594

3. 3-dehydroquinate dehydratase, irreversible, EC 4.2.1.10
   3-Dehydroquinate → 3-Dehydroshikimate + H2O  (cytosol)
   Genes: S9A_RS12525
   MetaNetX MNXR55233

4. shikimate dehydrogenase, EC 1.1.1.25
   3-Dehydroshikimate + H+ + NADPH ⇌ NADP+ + Shikimate  (cytosol)
   Genes: S9A_RS11720
   MetaNetX MNXR55917

5. shikimate kinase, EC 2.7.1.71
   ATP + Shikimate → ADP + H+ + Shikimate 5-phosphate  (cytosol)
   Genes: 1157346.3.1515_1.peg
   MetaNetX MNXR4842

6. 3-phosphoshikimate 1-carboxyvinyltransferase, EC 2.5.1.19
   Phosphoenolpyruvate + Shikimate 5-phosphate ⇌ 5-O-(1-Carboxyvinyl)-3-phosphoshikimate + phosphate  (cytosol)
   Genes: 1157346.3.1514.peg
   MetaNetX MNXR4464

7. chorismate synthase, EC 4.2.3.5
   5-O-(1-Carboxyvinyl)-3-phosphoshikimate → chorismate + phosphate  (cytosol)
   Genes: 1157346.3.1512.peg
   MetaNetX MNXR1160

8. chorismate mutase, EC 5.4.99.5
   chorismate → Prephenate  (cytosol)
   Genes: 1157346.3.1033_10.peg or 1157346.3.240_10.peg or 1157346.3.2795_10.peg
   MetaNetX MNXR1159

9. L-arogenate:2-oxoglutarate aminotransferase, EC 2.6.1.57
   L-Arogenate + Oxaloacetate ⇌ L-aspartate + Prephenate  (cytosol)
   Genes: 1157346.3.155_21.peg or 1157346.3.2224_21.peg or 1157346.3.866_21.peg
   MetaNetX MNXR8691

10. prephenate dehydratase, EC 4.2.1.51
   H+ + Prephenate → CO2 + H2O + keto-phenylpyruvate  (cytosol)
   Genes: 1157346.3.1516_13.peg
   MetaNetX MNXR4404

11. Phenylalanine Transaminase, EC 2.6.1.1, 2.6.1.42, 2.6.1.5, 2.6.1.57, 2.6.1.58, 2.6.1.9
   2-Oxoglutarate + L-phenylalanine ⇌ L-glutamate + keto-phenylpyruvate  (cytosol)
   Genes: 1157346.3.155_21.peg or 1157346.3.2224_21.peg or 1157346.3.866_21.peg
   Rhea 25155; KEGG R00694; MetaNetX MNXR102631

Subsystem: Phenylalanine metabolism